# Cardiolipin Biosynthesis CL(15:0/15:0/18:0/21:0) (SMP0204408)

Organism: Homo sapiens
Category: Metabolic

## Description
Cardiolipin (CL) is an important component of the inner mitochondrial membrane where it constitutes about 20% of the total lipid composition. It is essential for the optimal function of numerous enzymes that are involved in mitochondrial energy metabolism (Wikipedia). Cardiolipin biosynthesis occurs mainly in the mitochondria, but there also exists an alternative synthesis route for CDP-diacylglycerol that takes place in the endoplasmic reticulum. This second route may supplement this pathway. All membrane-localized enzymes are coloured dark green in the image. First, dihydroxyacetone phosphate (or glycerone phosphate) from glycolysis is used by the cytosolic enzyme glycerol-3-phosphate dehydrogenase [NAD(+)] to synthesize sn-glycerol 3-phosphate. Second, the mitochondrial outer membrane enzyme glycerol-3-phosphate acyltransferase esterifies an acyl-group to the sn-1 position of sn-glycerol 3-phosphate to form 1-acyl-sn-glycerol 3-phosphate (lysophosphatidic acid or LPA). Third, the enzyme 1-acyl-sn-glycerol-3-phosphate acyltransferase converts LPA into phosphatidic acid (PA or 1,2-diacyl-sn-glycerol 3-phosphate) by esterifying an acyl-group to the sn-2 position of the glycerol backbone. PA is then transferred to the inner mitochondrial membrane to continue cardiolipin synthesis. Fourth, magnesium-dependent phosphatidate cytidylyltransferase catalyzes the conversion of PA into CDP-diacylglycerol. Fifth, CDP-diacylglycerol--glycerol-3-phosphate 3-phosphatidyltransferase synthesizes phosphatidylglycerophosphate (PGP). Sixth, phosphatidylglycerophosphatase and protein-tyrosine phosphatase dephosphorylates PGP to form phosphatidylglycerol (PG). Last, cardiolipin synthase catalyzes the synthesis of cardiolipin by transferring a phosphatidyl group from a second CDP-diacylglycerol to PG. It requires a divalent metal cation cofactor.

## References
PMID 16678169, PMID 21173190, PMID 22409430, PMID 16460752, PMID 24549054, PMID 7772607, PMID 14702039, PMID 17974005